Cardiolipin Biosynthesis CL(12:0/i-17:0/19:0/22:0) (PW270609)

Organism: Mus musculus
Category: Metabolic
Propagated by homology from PW196114

Description
Cardiolipin (CL) is an important component of the inner mitochondrial membrane where it constitutes about 20% of the total lipid composition. It is essential for the optimal function of numerous enzymes that are involved in mitochondrial energy metabolism (Wikipedia). Cardiolipin biosynthesis occurs mainly in the mitochondria, but there also exists an alternative synthesis route for CDP-diacylglycerol that takes place in the endoplasmic reticulum. This second route may supplement this pathway. All membrane-localized enzymes are coloured dark green in the image. First, dihydroxyacetone phosphate (or glycerone phosphate) from glycolysis is used by the cytosolic enzyme glycerol-3-phosphate dehydrogenase [NAD(+)] to synthesize sn-glycerol 3-phosphate. Second, the mitochondrial outer membrane enzyme glycerol-3-phosphate acyltransferase esterifies an acyl-group to the sn-1 position of sn-glycerol 3-phosphate to form 1-acyl-sn-glycerol 3-phosphate (lysophosphatidic acid or LPA). Third, the enzyme 1-acyl-sn-glycerol-3-phosphate acyltransferase converts LPA into phosphatidic acid (PA or 1,2-diacyl-sn-glycerol 3-phosphate) by esterifying an acyl-group to the sn-2 position of the glycerol backbone. PA is then transferred to the inner mitochondrial membrane to continue cardiolipin synthesis. Fourth, magnesium-dependent phosphatidate cytidylyltransferase catalyzes the conversion of PA into CDP-diacylglycerol. Fifth, CDP-diacylglycerol--glycerol-3-phosphate 3-phosphatidyltransferase synthesizes phosphatidylglycerophosphate (PGP). Sixth, phosphatidylglycerophosphatase and protein-tyrosine phosphatase dephosphorylates PGP to form phosphatidylglycerol (PG). Last, cardiolipin synthase catalyzes the synthesis of cardiolipin by transferring a phosphatidyl group from a second CDP-diacylglycerol to PG. It requires a divalent metal cation cofactor.